EMBL GEMs Comamonas aquatica CJG: Glutamate metabolism
Organism: Comamonas aquatica CJG
5 reactions and 6 genes.
The model file names no subsystems; reactions are grouped by the subsystem or pathway that their identifiers have in BiGG, VMH, KEGG or MetaCyc, so a group may be only a fragment of its pathway.

reaction | equation | compartment | EC | gene rule | PMID
Glutamine synthetase | ATP + L-Glutamate + Ammonium -> ADP + L-Glutamine + H+ + Phosphate | cytosol | 6.3.1.2 | glnA | -
Glutaminase | L-Glutamine + H2O -> L-Glutamate + Ammonium | cytosol | 6.3.5.5 | WP_045265633.1 | -
Glutamate dehydrogenase  NAD | L-Glutamate + H2O + NAD+ -> 2-Oxoglutarate + H+ + NADH + Ammonium | cytosol | 1.4.1.4 | WP_045265734.1 or WP_045267248.1 | -
Glutamate dehydrogenase (NADP) | L-Glutamate + H2O + NADP+ <-> 2-Oxoglutarate + H+ + NADPH + Ammonium | cytosol | 1.4.1.4 | WP_045265734.1 or WP_045267248.1 | -
Glutamate synthase (NADPH) | 2-Oxoglutarate + L-Glutamine + H+ + NADPH -> 2 L-Glutamate + NADP+ | cytosol | 1.4.1.13 | WP_043379785.1 and KAQ61_RS00465 | -

Genes: glnA, WP_045265734.1, WP_045267248.1, WP_045265633.1, WP_043379785.1, KAQ61_RS00465